Drug metabolism in Klebsiella pneumoniae hvKP1
Subsystem of AGORA2 Klebsiella pneumoniae hvKP1, a genome-scale metabolic model of Klebsiella pneumoniae hvKP1, version 2.01. It holds 15 reactions and 4 genes.
Reactions are grouped by the subsystem they have in other AGORA2 strains.

reaction | equation | compartment | EC | gene rule | PMID
AC5ASAc: 5-aminosalicylic acid acetylation | 5-Aminosalicylic Acid (Mesalamine) + Acetyl-CoA -> N-Acetyl-5-Aminosalicylic Acid + Coenzyme A | cytoplasm | - | 1267897.3.4350_48.peg | -
ALKP_R788epp: Glycerone Phosphate Phosphohydrolase (Fostamatinib), periplasmatic | O2 [periplasm] + R788 (Fostamatinib) [periplasm] -> Carbon dioxide [periplasm] + proton [cytoplasm] + hydrogenphosphate [cytoplasm] + R406 [periplasm] | several | - | - | -
CAP_NRepp: Chloramphenicol Microbiota nitroreduction, periplasmatic | Chloramphenicol [periplasm] + proton [cytoplasm] + Nicotinamide adenine dinucleotide phosphate - reduced [cytoplasm] <-> Water [cytoplasm] + Nicotinamide adenine dinucleotide phosphate [cytoplasm] + Nitrosochloramphenicol [periplasm] | several | - | - | -
CCOuqpp: Cytochrome Cbb3 oxidase (Ubiquinol), periplasmatic | 4 proton [cytoplasm] + 0.5 O2 [cytoplasm] + Ubiquinol-8 [cytoplasm] -> Water [cytoplasm] + 4 proton [periplasm] + Ubiquinone-8 [cytoplasm] | several | - | - | -
CZP_NRepp: Clonazepam Microbiota nitroreduction, periplasmatic | Clonazepam [periplasm] + 3 proton [cytoplasm] + 3 Nicotinamide adenine dinucleotide phosphate - reduced [cytoplasm] <-> 7-Aminoclonazepam [periplasm] + 2 Water [cytoplasm] + 3 Nicotinamide adenine dinucleotide phosphate [cytoplasm] | several | - | - | -
FCSND: Cytosine Deaminase (5-Fluorocytosine) | 5-Fluorocytosine + Water + proton -> 5-Fluorouracil + Ammonium | cytoplasm | - | 1267897.3.1035.peg or 1267897.3.332.peg or 1267897.3.3620.peg | -
HKtpp: H+/K+ Gastric/Non-Gastric P-ATPase And ABC ATPase, periplasmatic | ATP [cytoplasm] + Water [cytoplasm] + potassium [periplasm] -> ADP [cytoplasm] + proton [periplasm] + potassium [cytoplasm] + hydrogenphosphate [cytoplasm] | several | 3.6.3.10, 3.6.3.12 | - | -
ISNZDAc: 5-aminosalicylic acid acetylation | Acetyl-CoA + Isoniazid <-> N-Acetylisoniazid + Coenzyme A | cytoplasm | - | 1267897.3.4350_48.peg | -
KESTOASEepp: Beta-2-1 fructan degradation, extracellular, periplasmatic | 2 Water + Kestose (2 fru, 1 glc inulin-type fructo-oligosaccharide) -> 2 D-Fructose + D-glucose | periplasm | - | - | -
KESTOPTASEepp: Beta-2-1 fructan degradation, extracellular, periplasmatic | 4 Water + Kestopentaose (4 fru, 1 glc inulin-type fructo-oligosaccharide) -> 4 D-Fructose + D-glucose | periplasm | - | - | -
KESTOTTRASEepp: Beta-2-1 fructan degradation, extracellular, periplasmatic | 3 Water + Kestotetraose (3 fru, 1 glc inulin-type fructo-oligosaccharide) -> 3 D-Fructose + D-glucose | periplasm | - | - | -
NZP_NRepp: Nitrazepam Microbiota nitroreduction, periplasmatic | 3 proton [periplasm] + 3 Nicotinamide adenine dinucleotide phosphate - reduced [cytoplasm] + Nitrazepam, Benzalin, Neozepam [periplasm] <-> 7-Amino Nitrozepam [periplasm] + 2 Water [periplasm] + 3 Nicotinamide adenine dinucleotide phosphate [cytoplasm] | several | - | - | -
SELRdmqpp: Selenate reductase (2-demethylmenaquinone), periplasmatic | 2-Demethylmenaquinol 8 [cytoplasm] + selenate [periplasm] -> 2-Demethylmenaquinone 8 [cytoplasm] + Water [periplasm] + selenite [periplasm] | several | - | - | -
SELRmqpp: Selenate reductase (Menaquinol), periplasmatic | Menaquinol 8 [cytoplasm] + selenate [periplasm] -> Water [periplasm] + Menaquinone 8 [cytoplasm] + selenite [periplasm] | several | - | - | -
THD2pp: NAD(P) transhydrogenase, periplasmatic | 2 proton [periplasm] + Nicotinamide adenine dinucleotide - reduced [cytoplasm] + Nicotinamide adenine dinucleotide phosphate [cytoplasm] -> 2 proton [cytoplasm] + Nicotinamide adenine dinucleotide [cytoplasm] + Nicotinamide adenine dinucleotide phosphate - reduced [cytoplasm] | several | 1.6.1.1 | - | -

Genes: 1267897.3.4350_48.peg, 1267897.3.1035.peg, 1267897.3.332.peg, 1267897.3.3620.peg